SRR9220772.asm1 (Gibbons-Lab/2021_microbiome_course_data): Redox Metabolism
Organism: an organism or community that the file does not name
4 reactions and 5 genes.
The model file names no subsystems; reactions are grouped by the subsystem or pathway that their identifiers have in BiGG, VMH, KEGG or MetaCyc, so a group may be only a fragment of its pathway.

reaction | equation | compartment | EC | gene rule | PMID
Aldehyde dehydrogenase  formaldehyde  NAD | Formaldehyde + H2O + NAD+ → Formate + 2 H+ + NADH | cytosol | 1.2.1.46 | k141_12_161 or k141_18_153 | -
Formyl coa hydrolase | Formyl-CoA(4-) + H2O → CoA + Formate + H+ | cytosol | 3.1.2.10 | k141_12_58 | -
CMCBTFL | Carboxymycobactin T (R=8 carbon, final carbon is carboxyl group) [cytosol] + Iron (Fe3+) [extracellular space] → Iron(III) chelated carboxymycobactin T (R=8 carbon, final carbon is carboxyl group) [cytosol] | several | - | k141_11_66 and k141_7_92 | -
CMCBTFU | Iron(III) chelated carboxymycobactin T (R=8 carbon, final carbon is carboxyl group) → Carboxymycobactin T (R=8 carbon, final carbon is carboxyl group) + Iron (Fe3+) + H+ | cytosol | - | k141_11_66 and k141_7_92 | -

Genes: k141_12_161, k141_18_153, k141_11_66, k141_7_92, k141_12_58